One subsystem of AGORA2 Salmonella enterica subsp enterica serovar Agona str 67 H 09, a genome-scale metabolic model of Salmonella enterica subsp enterica serovar Agona str 67 H 09, version 2.01: 4 reactions and 6 genes.

1. 3alpha,7alpha,24-trihydroxy-5beta-cholestanoyl-CoA oxidoreductase (NAD)
   25(S)-trihydroxycoprostanoyl-CoA + Nicotinamide adenine dinucleotide <=> 3a,7a-Dihydroxy-5b-24-oxocholestanoyl-CoA + proton + Nicotinamide adenine dinucleotide - reduced  (cytosol)
   Genes: SA67_RS25030 or SA67_RS07980

2. cholesterol ester acylhydrolase
   Water + cholesterol ester <=> R total 2 position + cholesterol + proton  (cytosol)
   Genes: WP_000210991.1

3. 11-Deoxycorticosterone ketol-isomerase
   11-deoxycorticosterone <=> 20-Hydroxy-3-oxopregn-4-en-21-al  (cytosol)
   Genes: SA67_RS10970 or WP_000724126.1

4. Steryl-Sulfatase, EC 3.1.6.2
   3beta-hydroxyandrost-5-en-17-one 3-sulfate(1-) + Water => 3beta-hydroxyandrost-5-en-17-one + proton + sulfate  (cytosol)
   Genes: SA67_RS12185

Subsystem: Steroid metabolism